Organism: Bos taurus
Category: Metabolite Pathway / Metabolic
Propagated by homology from SMP0022550

Summary
A triglyceride (TG, triacylglycerol, TAG, or triacylglyceride) is an ester derived from glycerol and three fatty acids. Triglycerides are the main constituents of body fat in humans and other animals, as well as vegetable fat. They are also present in the blood to enable the bidirectional transference of adipose fat and blood glucose from the liver, and are a major component of human skin oils. (Wikipedia) De novo biosynthesis of triglycerides is also known as the phosphatidic acid pathway, and it is mainly associated with the liver and adipose tissue. All membrane-localized enzymes are coloured dark green in the image. First, dihydroxyacetone phosphate (or glycerone phosphate) from glycolysis is used by the cytosolic enzyme glycerol-3-phosphate dehydrogenase [NAD(+)] to synthesize sn-glycerol 3-phosphate. Second, the mitochondrial outer membrane enzyme glycerol-3-phosphate acyltransferase esterifies an acyl-group to the sn-1 position of sn-glycerol 3-phosphate to form 1-acyl-sn-glycerol 3-phosphate (lysophosphatidic acid or LPA). The next three steps are localized to the endoplasmic reticulum membrane. The enzyme 1-acyl-sn-glycerol-3-phosphate acyltransferase converts LPA into phosphatidic acid (1,2-diacyl-sn-glycerol 3-phosphate) by esterifying an acyl-group to the sn-2 position of the glycerol backbone. Next, magnesium-dependent phosphatidate phosphatase catalyzes the conversion of phosphatidic acid into diacylglycerol. Last, the enzyme diacylglycerol O-acyltransferase synthesizes triacylglycerol from diacylglycerol and a fatty acyl-CoA.

Reactions among these elements
1. Dihydroxyacetone phosphate + NADH => Glycerol 3-phosphate + NAD; enzyme: Glycerol-3-phosphate dehydrogenase [NAD(+)], cytoplasmic (GPD1)
2. Oleoyl-CoA + Glycerol 3-phosphate => Coenzyme A + LysoPA(18:1(9Z)/0:0); enzyme: Glycerol-3-phosphate acyltransferase (GNPAT), glycerol-3-phosphate acyltransferase
3. LysoPA(18:1(9Z)/0:0) + Docosahexaenoyl-CoA => Coenzyme A + PA(18:1(9Z)/22:6(4Z,7Z,10Z,13Z,16Z,19Z)); enzyme: 1-Acyl-sn-glycerol-3-phosphate acyltransferase (AGPAT1)
4. PA(18:1(9Z)/22:6(4Z,7Z,10Z,13Z,16Z,19Z)) + Water => DG(18:1(9Z)/22:6(4Z,7Z,10Z,13Z,16Z,19Z)/0:0) + Phosphate; enzyme: Phosphatidate phosphatase
5. DG(18:1(9Z)/22:6(4Z,7Z,10Z,13Z,16Z,19Z)/0:0) + Gondoyl-CoA => TG(18:1(9Z)/22:6(4Z,7Z,10Z,13Z,16Z,19Z)/20:1(11Z)) + Coenzyme A; enzyme: Diacylglycerol O-acyltransferase

Proteins
Glycerol-3-phosphate dehydrogenase [NAD(+)], cytoplasmic (GPD1, Q5EA88); Glycerol-3-phosphate dehydrogenase [NAD(+)], cytoplasmic (GPD1, Q2HJE6); Glycerol-3-phosphate acyltransferase; 1-acyl-sn-glycerol-3-phosphate acyltransferase

Genes in the diagram
GPAM, AGPAT1, LPIN1, DGAT1

Metabolites
Coenzyme A; DG(18:1(9Z)/22:6(4Z,7Z,10Z,13Z,16Z,19Z)/0:0); Dihydroxyacetone phosphate; Docosahexaenoyl-CoA; Glycerol 3-phosphate; Gondoyl-CoA; Hydrogen Ion; LysoPA(18:1(9Z)/0:0); NAD; NADH; Oleoyl-CoA; PA(18:1(9Z)/22:6(4Z,7Z,10Z,13Z,16Z,19Z)); Phosphate; TG(18:1(9Z)/22:6(4Z,7Z,10Z,13Z,16Z,19Z)/20:1(11Z)); Water

References
PMID 16305752, PMID 16276094, PMID 11860120, PMID 19393038, PMID 11827942, PMID 12077321

Pathway: De Novo Triacylglycerol Biosynthesis TG(18:1(9Z)/22:6(4Z,7Z,10Z,13Z,16Z,19Z)/20:1(11Z)) (SMP0155240, PW156909)